Model Exported from COBRA Toolbox (ashi198/GSMM_internship): Caprolactam degradation
Organism: an organism or community that the file does not name
4 reactions and 8 genes.
The model file names no subsystems; reactions are grouped by the subsystem or pathway that their identifiers have in BiGG, VMH, KEGG or MetaCyc, so a group may be only a fragment of its pathway.

- NADH + H+ + Cyclohexanone <-> NAD+ + Cyclohexanol in the unknownCompartment1. cyclohexanol:NAD+ oxidoreductase, encoded by COBRAProtein23 or COBRAProtein24 or COBRAProtein25 or COBRAProtein26 or COBRAProtein28. Included by getKEGGModelForOrganism (using HMMs)
- NADPH + Oxygen + H+ + Cyclohexanone <-> H2O + NADP+ + epsilon-Caprolactone in the unknownCompartment1. Cyclohexanone,NADPH:oxygen oxidoreductase (6-hydroxylating 1,2-lactonizing), encoded by COBRAProtein748. Included by getKEGGModelForOrganism (using HMMs)
- H2O + NADP+ + Adipate semialdehyde <-> NADPH + H+ + Adipate in the unknownCompartment1. 6-oxohexanoate:NADP+ oxidoreductase, encoded by COBRAProtein85 or COBRAProtein87. Included by getKEGGModelForOrganism (using HMMs)
- NADPH + Oxygen + H+ + 2-Hydroxycyclohexan-1-one <-> H2O + NADP+ + 1-Oxa-2-oxo-3-hydroxycycloheptane in the unknownCompartment1. rxn04472, encoded by COBRAProtein748. Included by getKEGGModelForOrganism (using HMMs)

Genes: COBRAProtein23, COBRAProtein24, COBRAProtein25, COBRAProtein26, COBRAProtein28, COBRAProtein748, COBRAProtein85, COBRAProtein87